Pyrimidine metabolism in an organism or community that the file does not name
Subsystem of 709 (emmaatlls/git_repository_emma), a genome-scale metabolic model of an organism or community that the file does not name. It holds 7 reactions and 6 genes.
The model file names no subsystems; reactions are grouped by the subsystem or pathway that their identifiers have in BiGG, VMH, KEGG or MetaCyc, so a group may be only a fragment of its pathway.

- DCMP + H2O + H+ -> DUMP + Ammonium in the cytosol. DCMP deaminase (EC 3.5.4.12), encoded by BFONLB_07111.
- Cytosine + Alpha-D-Ribose 1-phosphate <-> Cytidine + Phosphate in the cytosol. Pyrimidine-nucleoside phosphorylase (cytosine) (EC 2.4.2.2), encoded by BFONLB_04034.
- Cytidine + ITP -> CMP + H+ + IDP in the cytosol. ITP:cytidine 5'-phosphotransferase (EC 2.7.1.48), encoded by BFONLB_02858 or BFONLB_07056.
- H+ + IDP + Phosphoenolpyruvate -> ITP + Pyruvate in the cytosol. Pyruvate kinase(5) (EC 2.7.1.40), encoded by BFONLB_02595.
- ITP + Uridine -> H+ + IDP + UMP in the cytosol. Uridine kinase (ITP:Uridine) (EC 2.7.1.48), encoded by BFONLB_02858 or BFONLB_07056.
- CTP + Reduced FMN -> DCTP + FMN C17H19N4O9P + H2O in the cytosol. RNTR3_2, encoded by BFONLB_01263.
- Reduced FMN + UTP -> DUTP + FMN C17H19N4O9P + H2O in the cytosol. RNTR4_2, encoded by BFONLB_01263.

Genes: BFONLB_07111, BFONLB_02858, BFONLB_07056, BFONLB_02595, BFONLB_04034, BFONLB_01263